One subsystem of AGORA2 Ruminococcaceae nov ERR1203965, a genome-scale metabolic model of Ruminococcaceae nov ERR1203965, version 2.01: 111 reactions and 96 genes.

1. N-Acetyl-D-glucosamine transport via PEP:Pyr PTS, EC 2.7.1.69
   N-acetyl-D-glucosamine [extracellular space] + Phosphoenolpyruvate [cytosol] → N-acetyl-D-glucosamine 6-phosphate(2-) [cytosol] + Pyruvate [cytosol]
   Genes: unknown genes and ERR1203965.contigs.RAST.CDS.567

2. acetate transporter
   Acetate [extracellular space] ⇌ Acetate [cytosol]

3. adenine transport in via proton symport, reversible
   Adenine [extracellular space] + proton [extracellular space] ⇌ Adenine [cytosol] + proton [cytosol]

4. Adenosylcobalamin transport via ABC system
   Adenosylcobalamin [extracellular space] + ATP [cytosol] + Water [cytosol] → Adenosylcobalamin [cytosol] + ADP [cytosol] + proton [cytosol] + hydrogenphosphate [cytosol]
   Genes: (ERR1203965.contigs.RAST.CDS.994 or ERR1203965.contigs.RAST.CDS.985) and ERR1203965.contigs.RAST.CDS.987 and (ERR1203965.contigs.RAST.CDS.993 or ERR1203965.contigs.RAST.CDS.986)

5. L-alanyl-L-aspartate transport via ABC system
   L-alanyl-L-aspartate [extracellular space] + ATP [cytosol] + Water [cytosol] → ADP [cytosol] + L-alanyl-L-aspartate [cytosol] + proton [cytosol] + hydrogenphosphate [cytosol]
   Genes: ERR1203965.contigs.RAST.CDS.3063 or ERR1203965.contigs.RAST.CDS.3064 or (ERR1203965.contigs.RAST.CDS.3067 or ERR1203965.contigs.RAST.CDS.2174 or ERR1203965.contigs.RAST.CDS.1850)

6. L-alanyl-L-glutamine transport via ABC system
   L-alanyl-L-glutamine [extracellular space] + ATP [cytosol] + Water [cytosol] → ADP [cytosol] + L-alanyl-L-glutamine [cytosol] + proton [cytosol] + hydrogenphosphate [cytosol]
   Genes: ERR1203965.contigs.RAST.CDS.3063 or ERR1203965.contigs.RAST.CDS.3064 or (ERR1203965.contigs.RAST.CDS.3067 or ERR1203965.contigs.RAST.CDS.2174 or ERR1203965.contigs.RAST.CDS.1850)

7. L-alanyl-L-glutamate transport via ABC system
   L-alanyl-L-glutamate [extracellular space] + ATP [cytosol] + Water [cytosol] → ADP [cytosol] + L-alanyl-L-glutamate [cytosol] + proton [cytosol] + hydrogenphosphate [cytosol]
   Genes: ERR1203965.contigs.RAST.CDS.3063 or ERR1203965.contigs.RAST.CDS.3064 or (ERR1203965.contigs.RAST.CDS.2174 or ERR1203965.contigs.RAST.CDS.1850 or ERR1203965.contigs.RAST.CDS.3067)

8. L-alanylglycine transport via ABC system
   L-alanylglycine [extracellular space] + ATP [cytosol] + Water [cytosol] → ADP [cytosol] + L-alanylglycine [cytosol] + proton [cytosol] + hydrogenphosphate [cytosol]
   Genes: ERR1203965.contigs.RAST.CDS.3063 or ERR1203965.contigs.RAST.CDS.3064 or (ERR1203965.contigs.RAST.CDS.3067 or ERR1203965.contigs.RAST.CDS.1850 or ERR1203965.contigs.RAST.CDS.2174)

9. L-alanyl-L-histidine transport via ABC system
   L-alanyl-L-histidine [extracellular space] + ATP [cytosol] + Water [cytosol] → ADP [cytosol] + L-alanyl-L-histidine [cytosol] + proton [cytosol] + hydrogenphosphate [cytosol]
   Genes: ERR1203965.contigs.RAST.CDS.3063 or ERR1203965.contigs.RAST.CDS.3064 or (ERR1203965.contigs.RAST.CDS.2174 or ERR1203965.contigs.RAST.CDS.1850 or ERR1203965.contigs.RAST.CDS.3067)

10. L-alanyl-L-leucine transport via ABC system
   L-alanyl-L-leucine [extracellular space] + ATP [cytosol] + Water [cytosol] → ADP [cytosol] + L-alanyl-L-leucine [cytosol] + proton [cytosol] + hydrogenphosphate [cytosol]
   Genes: ERR1203965.contigs.RAST.CDS.3063 or ERR1203965.contigs.RAST.CDS.3064 or (ERR1203965.contigs.RAST.CDS.1850 or ERR1203965.contigs.RAST.CDS.2174 or ERR1203965.contigs.RAST.CDS.3067)

11. L-alanyl-L-threonine transport via ABC system
   L-alanyl-L-threonine [extracellular space] + ATP [cytosol] + Water [cytosol] → ADP [cytosol] + L-alanyl-L-threonine [cytosol] + proton [cytosol] + hydrogenphosphate [cytosol]
   Genes: ERR1203965.contigs.RAST.CDS.3063 or ERR1203965.contigs.RAST.CDS.3064 or (ERR1203965.contigs.RAST.CDS.3067 or ERR1203965.contigs.RAST.CDS.2174 or ERR1203965.contigs.RAST.CDS.1850)

12. L-alanine transport in via proton symport
   L-alanine [extracellular space] + proton [extracellular space] → L-alanine [cytosol] + proton [cytosol]
   Genes: ERR1203965.contigs.RAST.CDS.2935

13. Alanine-Sodium symporter
   L-alanine [extracellular space] + Sodium [extracellular space] ⇌ L-alanine [cytosol] + Sodium [cytosol]
   Genes: ERR1203965.contigs.RAST.CDS.997

14. arbutin transport via PEP:Pyr PTS
   Arbutin [extracellular space] + Phosphoenolpyruvate [cytosol] → Arbutin 6-phosphate [cytosol] + Pyruvate [cytosol]
   Genes: unknown genes and ERR1203965.contigs.RAST.CDS.567

15. arsenobetaine transport in via ABC system
   Arsenobetaine [extracellular space] + ATP [cytosol] + Water [cytosol] → ADP [cytosol] + Arsenobetaine [cytosol] + proton [cytosol] + hydrogenphosphate [cytosol]
   Genes: unknown gene and ERR1203965.contigs.RAST.CDS.2108 and ERR1203965.contigs.RAST.CDS.2108

16. Biotin transport via ABC system
   ATP [cytosol] + Biotin [extracellular space] + Water [cytosol] → ADP [cytosol] + Biotin [cytosol] + proton [cytosol] + hydrogenphosphate [cytosol]
   Genes: ERR1203965.contigs.RAST.CDS.1930

17. Benzamide transport via proton symport
   Benzamide [extracellular space] + proton [extracellular space] ⇌ Benzamide [cytosol] + proton [cytosol]

18. beta-glucuronidase reaction product export Benzoate
   benzoate [cytosol] → benzoate [extracellular space]

19. Calcium transport via proton antiport, irreversible
   calcium(2+) [extracellular space] + proton [cytosol] → calcium(2+) [cytosol] + proton [extracellular space]

20. Cob(1)alamin transport via ABC system, EC 3.6.3.33
   ATP [cytosol] + Cob(I)alamin [extracellular space] + Water [cytosol] → ADP [cytosol] + Cob(I)alamin [cytosol] + proton [cytosol] + hydrogenphosphate [cytosol]
   Genes: (ERR1203965.contigs.RAST.CDS.986 or ERR1203965.contigs.RAST.CDS.993) and unknown gene and ERR1203965.contigs.RAST.CDS.987 and (ERR1203965.contigs.RAST.CDS.994 or ERR1203965.contigs.RAST.CDS.985)

21. Cob(II)alamin transport via ABC system
   ATP [cytosol] + Cob(II)alamin [extracellular space] + Water [cytosol] → ADP [cytosol] + Cob(II)alamin [cytosol] + proton [cytosol] + hydrogenphosphate [cytosol]
   Genes: (ERR1203965.contigs.RAST.CDS.993 or ERR1203965.contigs.RAST.CDS.986) and (ERR1203965.contigs.RAST.CDS.994 or ERR1203965.contigs.RAST.CDS.985) and ERR1203965.contigs.RAST.CDS.987

22. cadmium transport out via ABC system, EC 3.6.3.3, 3.6.3.46
   ATP [cytosol] + Cadmium [cytosol] + Water [cytosol] → ADP [cytosol] + Cadmium [extracellular space] + proton [cytosol] + hydrogenphosphate [cytosol]
   Genes: ERR1203965.contigs.RAST.CDS.3619 or ERR1203965.contigs.RAST.CDS.1340 or ERR1203965.contigs.RAST.CDS.3348 or ERR1203965.contigs.RAST.CDS.1341

23. L-cysteinylglycine transport via ABC system
   ATP [cytosol] + L-cysteinylglycine [extracellular space] + Water [cytosol] → ADP [cytosol] + L-cysteinylglycine [cytosol] + proton [cytosol] + hydrogenphosphate [cytosol]
   Genes: ERR1203965.contigs.RAST.CDS.3063 or ERR1203965.contigs.RAST.CDS.3064 or (ERR1203965.contigs.RAST.CDS.2174 or ERR1203965.contigs.RAST.CDS.1850 or ERR1203965.contigs.RAST.CDS.3067)

24. citrate transport in via proton symport
   Citrate [extracellular space] + proton [extracellular space] → Citrate [cytosol] + proton [cytosol]
   Genes: ERR1203965.contigs.RAST.CDS.1566

25. CO2 Transporter via Diffusion
   Carbon dioxide [extracellular space] ⇌ Carbon dioxide [cytosol]

26. cobalt transport in/out via permease (no H+)
   Co2+ [cytosol] ⇌ Co2+ [extracellular space]
   Genes: ERR1203965.contigs.RAST.CDS.3651

27. chromate transport out via proton antiport
   chromate [cytosol] + proton [extracellular space] ⇌ chromate [extracellular space] + proton [cytosol]
   Genes: ERR1203965.contigs.RAST.CDS.1576

28. Crotono-betaine ABC transport
   ATP [cytosol] + crotonobetaine [extracellular space] + Water [cytosol] → ADP [cytosol] + crotonobetaine [cytosol] + proton [cytosol] + hydrogenphosphate [cytosol]
   Genes: ERR1203965.contigs.RAST.CDS.2108 and unknown gene and ERR1203965.contigs.RAST.CDS.2108

29. D-Alanine Transport via Proton Symport
   D-alanine [extracellular space] + proton [extracellular space] ⇌ D-alanine [cytosol] + proton [cytosol]
   Genes: ERR1203965.contigs.RAST.CDS.2935

30. M-diaminopimelic acid ABC transport
   meso-2,6-Diaminoheptanedioate [extracellular space] + ATP [cytosol] + Water [cytosol] → meso-2,6-Diaminoheptanedioate [cytosol] + ADP [cytosol] + proton [cytosol] + hydrogenphosphate [cytosol]

31. iron (II) transport via ABC system
   ATP [cytosol] + Fe2+ [extracellular space] + Water [cytosol] → ADP [cytosol] + Fe2+ [cytosol] + proton [cytosol] + hydrogenphosphate [cytosol]
   Genes: ERR1203965.contigs.RAST.CDS.1560 or ERR1203965.contigs.RAST.CDS.1319

32. iron (III) transport via ABC system, EC 3.6.3.30
   ATP [cytosol] + Fe3+ [extracellular space] + Water [cytosol] → ADP [cytosol] + Fe3+ [cytosol] + proton [cytosol] + hydrogenphosphate [cytosol]

33. Folate Transport via Proton Symport
   Folate [extracellular space] + proton [extracellular space] ⇌ Folate [cytosol] + proton [cytosol]

34. formate transport in via proton symport
   Formate [extracellular space] + proton [extracellular space] ⇌ Formate [cytosol] + proton [cytosol]
   Genes: ERR1203965.contigs.RAST.CDS.2251

35. D-fructose transport via PEP:Pyr PTS
   D-Fructose [extracellular space] + Phosphoenolpyruvate [cytosol] → D-Fructose 1-phosphate [cytosol] + Pyruvate [cytosol]
   Genes: ERR1203965.contigs.RAST.CDS.567 and unknown genes

36. fumarate reversible transport via symport
   Fumarate [extracellular space] + proton [extracellular space] ⇌ Fumarate [cytosol] + proton [cytosol]
   Genes: ERR1203965.contigs.RAST.CDS.3468 or ERR1203965.contigs.RAST.CDS.2506 or ERR1203965.contigs.RAST.CDS.578 or ERR1203965.contigs.RAST.CDS.58

37. Galactitol transport via PEP:Pyr PTS
   galactitol [extracellular space] + Phosphoenolpyruvate [cytosol] → Galactitol 1-phosphate [cytosol] + Pyruvate [cytosol]
   Genes: unknown genes and ERR1203965.contigs.RAST.CDS.567 and unknown genes

38. D-galactose transport via ABC system, EC 3.6.3.17
   ATP [cytosol] + D-Galactose [extracellular space] + Water [cytosol] → ADP [cytosol] + D-Galactose [cytosol] + proton [cytosol] + hydrogenphosphate [cytosol]
   Genes: (ERR1203965.contigs.RAST.CDS.3601 or ERR1203965.contigs.RAST.CDS.3607) and ERR1203965.contigs.RAST.CDS.3605 and ERR1203965.contigs.RAST.CDS.3606

39. D-glucosamine transport via PEP:Pyr PTS
   D-Glucosamine [extracellular space] + Phosphoenolpyruvate [cytosol] → D-Glucosamine 6-phosphate [cytosol] + Pyruvate [cytosol]
   Genes: unknown gene and ERR1203965.contigs.RAST.CDS.567

40. gbbtn[c] ABC transport
   ATP [cytosol] + gamma-butyrobetaine [extracellular space] + Water [cytosol] → ADP [cytosol] + gamma-butyrobetaine [cytosol] + proton [cytosol] + hydrogenphosphate [cytosol]
   Genes: ERR1203965.contigs.RAST.CDS.2108 and unknown gene and ERR1203965.contigs.RAST.CDS.2108

41. D-glucose transport via ABC system, EC 3.6.3.17
   ATP [cytosol] + D-glucose [extracellular space] + Water [cytosol] → ADP [cytosol] + D-glucose [cytosol] + proton [cytosol] + hydrogenphosphate [cytosol]

42. D-glucose transport via PEP:Pyr PTS
   D-glucose [extracellular space] + Phosphoenolpyruvate [cytosol] → D-Glucose 6-phosphate [cytosol] + Pyruvate [cytosol]
   Genes: unknown genes and ERR1203965.contigs.RAST.CDS.567 and unknown gene

43. L-glutamate transport via proton symport, reversible
   L-glutamate [extracellular space] + proton [extracellular space] ⇌ L-glutamate [cytosol] + proton [cytosol]
   Genes: ERR1203965.contigs.RAST.CDS.2518 or ERR1203965.contigs.RAST.CDS.35 or ERR1203965.contigs.RAST.CDS.614

44. Glycyl-L-asparagine transport via ABC system
   ATP [cytosol] + Glycyl-L-asparagine [extracellular space] + Water [cytosol] → ADP [cytosol] + Glycyl-L-asparagine [cytosol] + proton [cytosol] + hydrogenphosphate [cytosol]
   Genes: ERR1203965.contigs.RAST.CDS.3063 or ERR1203965.contigs.RAST.CDS.3064 or (ERR1203965.contigs.RAST.CDS.1850 or ERR1203965.contigs.RAST.CDS.2174 or ERR1203965.contigs.RAST.CDS.3067)

45. Glycyl-L-aspartate transport via ABC system
   ATP [cytosol] + Glycyl-L-aspartate [extracellular space] + Water [cytosol] → ADP [cytosol] + Glycyl-L-aspartate [cytosol] + proton [cytosol] + hydrogenphosphate [cytosol]
   Genes: ERR1203965.contigs.RAST.CDS.3063 or ERR1203965.contigs.RAST.CDS.3064 or (ERR1203965.contigs.RAST.CDS.3067 or ERR1203965.contigs.RAST.CDS.2174 or ERR1203965.contigs.RAST.CDS.1850)

46. Glycine betaine transport via ABC system
   ATP [cytosol] + glycine betaine [extracellular space] + Water [cytosol] → ADP [cytosol] + glycine betaine [cytosol] + proton [cytosol] + hydrogenphosphate [cytosol]
   Genes: (ERR1203965.contigs.RAST.CDS.2108 and unknown gene and ERR1203965.contigs.RAST.CDS.2108) or (ERR1203965.contigs.RAST.CDS.3361 or ERR1203965.contigs.RAST.CDS.2107)

47. Gly-Cys ABC transporter
   ATP [cytosol] + Gly-Cys [extracellular space] + Water [cytosol] → ADP [cytosol] + Gly-Cys [cytosol] + proton [cytosol] + hydrogenphosphate [cytosol]
   Genes: ERR1203965.contigs.RAST.CDS.3063 or ERR1203965.contigs.RAST.CDS.3064 or (ERR1203965.contigs.RAST.CDS.1850 or ERR1203965.contigs.RAST.CDS.2174 or ERR1203965.contigs.RAST.CDS.3067)

48. Glycyl-L-glutamine transport via ABC system
   ATP [cytosol] + Glycyl-L-glutamine [extracellular space] + Water [cytosol] → ADP [cytosol] + Glycyl-L-glutamine [cytosol] + proton [cytosol] + hydrogenphosphate [cytosol]
   Genes: ERR1203965.contigs.RAST.CDS.3063 or ERR1203965.contigs.RAST.CDS.3064 or (ERR1203965.contigs.RAST.CDS.1850 or ERR1203965.contigs.RAST.CDS.2174 or ERR1203965.contigs.RAST.CDS.3067)

49. Glycyl-L-glutamate transport via ABC system
   ATP [cytosol] + Glycyl-L-glutamate [extracellular space] + Water [cytosol] → ADP [cytosol] + Glycyl-L-glutamate [cytosol] + proton [cytosol] + hydrogenphosphate [cytosol]
   Genes: ERR1203965.contigs.RAST.CDS.3063 or ERR1203965.contigs.RAST.CDS.3064 or (ERR1203965.contigs.RAST.CDS.3067 or ERR1203965.contigs.RAST.CDS.1850 or ERR1203965.contigs.RAST.CDS.2174)

50. Transport of Glycylleucine by the Apical Pept1 Amino Acid Transporters
   Glycylleucine [extracellular space] + proton [extracellular space] → Glycylleucine [cytosol] + proton [cytosol]
   Genes: ERR1203965.contigs.RAST.CDS.3063 or ERR1203965.contigs.RAST.CDS.3064 or (ERR1203965.contigs.RAST.CDS.3067 or ERR1203965.contigs.RAST.CDS.2174 or ERR1203965.contigs.RAST.CDS.1850)

51. Glycyl-L-methionine transport via ABC system
   ATP [cytosol] + Glycyl-L-methionine [extracellular space] + Water [cytosol] → ADP [cytosol] + Glycyl-L-methionine [cytosol] + proton [cytosol] + hydrogenphosphate [cytosol]
   Genes: ERR1203965.contigs.RAST.CDS.3063 or ERR1203965.contigs.RAST.CDS.3064 or (ERR1203965.contigs.RAST.CDS.3067 or ERR1203965.contigs.RAST.CDS.1850 or ERR1203965.contigs.RAST.CDS.2174)

52. Glycyl-L-phenylalanine transport via ABC system
   ATP [cytosol] + Glycylphenylalanine [extracellular space] + Water [cytosol] → ADP [cytosol] + Glycylphenylalanine [cytosol] + proton [cytosol] + hydrogenphosphate [cytosol]
   Genes: ERR1203965.contigs.RAST.CDS.3063 or ERR1203965.contigs.RAST.CDS.3064 or (ERR1203965.contigs.RAST.CDS.1850 or ERR1203965.contigs.RAST.CDS.2174 or ERR1203965.contigs.RAST.CDS.3067)

53. Glycyl-L-proline transport via ABC system
   ATP [cytosol] + Glycylproline [extracellular space] + Water [cytosol] → ADP [cytosol] + Glycylproline [cytosol] + proton [cytosol] + hydrogenphosphate [cytosol]
   Genes: ERR1203965.contigs.RAST.CDS.3063 or ERR1203965.contigs.RAST.CDS.3064 or (ERR1203965.contigs.RAST.CDS.3067 or ERR1203965.contigs.RAST.CDS.1850 or ERR1203965.contigs.RAST.CDS.2174)

54. Glycyl-L-tyrosine transport via ABC system
   ATP [cytosol] + Glycyl-L-tyrosine [extracellular space] + Water [cytosol] → ADP [cytosol] + Glycyl-L-tyrosine [cytosol] + proton [cytosol] + hydrogenphosphate [cytosol]
   Genes: ERR1203965.contigs.RAST.CDS.3063 or ERR1203965.contigs.RAST.CDS.3064 or (ERR1203965.contigs.RAST.CDS.1850 or ERR1203965.contigs.RAST.CDS.2174 or ERR1203965.contigs.RAST.CDS.3067)

55. glycine reversible transport via sodium symport
   Glycine [extracellular space] + Sodium [extracellular space] ⇌ Glycine [cytosol] + Sodium [cytosol]
   Genes: ERR1203965.contigs.RAST.CDS.1533

56. H2O Transport via Diffusion
   Water [extracellular space] ⇌ Water [cytosol]

57. Heme transport via ABC system, EC 3.6.3.41
   ATP [cytosol] + Water [cytosol] + Protoheme [extracellular space] → ADP [cytosol] + proton [cytosol] + Protoheme [cytosol] + hydrogenphosphate [cytosol]

58. Mercury (Hg+2) ABC transporter
   ATP [cytosol] + Water [cytosol] + Hg2+ [cytosol] → ADP [cytosol] + proton [cytosol] + Hg2+ [extracellular space] + hydrogenphosphate [cytosol]
   Genes: ERR1203965.contigs.RAST.CDS.1340 or ERR1203965.contigs.RAST.CDS.3619 or ERR1203965.contigs.RAST.CDS.3348 or ERR1203965.contigs.RAST.CDS.1341

59. L-isoleucine transport via ABC system
   ATP [cytosol] + Water [cytosol] + L-isoleucine [extracellular space] → ADP [cytosol] + proton [cytosol] + L-isoleucine [cytosol] + hydrogenphosphate [cytosol]
   Genes: (ERR1203965.contigs.RAST.CDS.2288 or ERR1203965.contigs.RAST.CDS.2834) or (ERR1203965.contigs.RAST.CDS.2830 or ERR1203965.contigs.RAST.CDS.2283) or (ERR1203965.contigs.RAST.CDS.2832 or ERR1203965.contigs.RAST.CDS.2286) or (ERR1203965.contigs.RAST.CDS.2833 or ERR1203965.contigs.RAST.CDS.2287) or (ERR1203965.contigs.RAST.CDS.2831 or ERR1203965.contigs.RAST.CDS.2285)

60. L-isoleucine reversible transport via proton symport
   proton [extracellular space] + L-isoleucine [extracellular space] ⇌ proton [cytosol] + L-isoleucine [cytosol]
   Genes: (ERR1203965.contigs.RAST.CDS.881 or ERR1203965.contigs.RAST.CDS.1203) or ERR1203965.contigs.RAST.CDS.1178

61. Transport of Inosine (Diffusion)
   Inosine [extracellular space] ⇌ Inosine [cytosol]

62. L-leucine transport via ABC system
   ATP [cytosol] + Water [cytosol] + L-leucine [extracellular space] → ADP [cytosol] + proton [cytosol] + L-leucine [cytosol] + hydrogenphosphate [cytosol]
   Genes: (ERR1203965.contigs.RAST.CDS.2288 or ERR1203965.contigs.RAST.CDS.2834) or (ERR1203965.contigs.RAST.CDS.2830 or ERR1203965.contigs.RAST.CDS.2283) or (ERR1203965.contigs.RAST.CDS.2286 or ERR1203965.contigs.RAST.CDS.2832) or (ERR1203965.contigs.RAST.CDS.2287 or ERR1203965.contigs.RAST.CDS.2833) or (ERR1203965.contigs.RAST.CDS.2831 or ERR1203965.contigs.RAST.CDS.2285)

63. L-leucine reversible transport via proton symport
   proton [extracellular space] + L-leucine [extracellular space] ⇌ proton [cytosol] + L-leucine [cytosol]
   Genes: (ERR1203965.contigs.RAST.CDS.881 or ERR1203965.contigs.RAST.CDS.1203) or ERR1203965.contigs.RAST.CDS.1178

64. maltose transport via PEP:Pyr PTS
   Maltose [extracellular space] + Phosphoenolpyruvate [cytosol] → Maltose 6-phosphate [cytosol] + Pyruvate [cytosol]
   Genes: unknown genes and ERR1203965.contigs.RAST.CDS.567

65. D-mannose transport via PEP:Pyr PTS
   D-Mannose [extracellular space] + Phosphoenolpyruvate [cytosol] → D-Mannose 6-phosphate [cytosol] + Pyruvate [cytosol]
   Genes: unknown genes and ERR1203965.contigs.RAST.CDS.567 and unknown genes

66. L-methionyl-L-alanine transport via ABC system
   ATP [cytosol] + Water [cytosol] + L-methionyl-L-alanine [extracellular space] → ADP [cytosol] + proton [cytosol] + L-methionyl-L-alanine [cytosol] + hydrogenphosphate [cytosol]
   Genes: ERR1203965.contigs.RAST.CDS.3063 or ERR1203965.contigs.RAST.CDS.3064 or (ERR1203965.contigs.RAST.CDS.2174 or ERR1203965.contigs.RAST.CDS.1850 or ERR1203965.contigs.RAST.CDS.3067)

67. L-methionine reversible transport via proton symport
   proton [extracellular space] + L-methionine [extracellular space] ⇌ proton [cytosol] + L-methionine [cytosol]

68. Menaquinone secretion (menaquinone 7)
   Menaquinone 7 [extracellular space] → Menaquinone 7 [cytosol]

69. mannitol transport via PEP:Pyr PTS
   D-Mannitol [extracellular space] + Phosphoenolpyruvate [cytosol] → D-Mannitol 1-phosphate [cytosol] + Pyruvate [cytosol]
   Genes: unknown genes and ERR1203965.contigs.RAST.CDS.567 and unknown genes

70. manganese transport in via proton symport
   proton [extracellular space] + Mn2+ [extracellular space] → proton [cytosol] + Mn2+ [cytosol]
   Genes: ERR1203965.contigs.RAST.CDS.1197

71. Sodium Proton Antiporter (H:Na Is 1:1)
   proton [extracellular space] + Sodium [cytosol] ⇌ proton [cytosol] + Sodium [extracellular space]
   Genes: (ERR1203965.contigs.RAST.CDS.1292 or ERR1203965.contigs.RAST.CDS.3080) or ((ERR1203965.contigs.RAST.CDS.1292 or ERR1203965.contigs.RAST.CDS.3080) and (ERR1203965.contigs.RAST.CDS.2842 or ERR1203965.contigs.RAST.CDS.2094 or ERR1203965.contigs.RAST.CDS.2739))

72. Transport of Ammonium ion, EC 3.2.1.18
   Ammonium [extracellular space] ⇌ Ammonium [cytosol]

73. NMN permease
   NMN [extracellular space] → NMN [cytosol]
   Genes: ERR1203965.contigs.RAST.CDS.3075

74. nitrate transport via ABC system
   ATP [cytosol] + Water [cytosol] + Nitrate [extracellular space] → ADP [cytosol] + proton [cytosol] + Nitrate [cytosol] + hydrogenphosphate [cytosol]
   Genes: ERR1203965.contigs.RAST.CDS.3353 or ERR1203965.contigs.RAST.CDS.2083 or ERR1203965.contigs.RAST.CDS.3358

75. O2 transport in via diffusion
   O2 [extracellular space] → O2 [cytosol]

76. Octadecanoate transport via proton symport
   proton [extracellular space] + octadecanoate (n-C18:0) [extracellular space] → proton [cytosol] + octadecanoate (n-C18:0) [cytosol]

77. Lead (Pb+2) ABC transporter
   ATP [cytosol] + Water [cytosol] + Lead [cytosol] → ADP [cytosol] + proton [cytosol] + Lead [extracellular space] + hydrogenphosphate [cytosol]
   Genes: ERR1203965.contigs.RAST.CDS.1341 or ERR1203965.contigs.RAST.CDS.3348 or ERR1203965.contigs.RAST.CDS.1340 or ERR1203965.contigs.RAST.CDS.3619

78. phosphate transport via ABC system, EC 3.6.3.27
   ATP [cytosol] + Water [cytosol] + hydrogenphosphate [extracellular space] → ADP [cytosol] + proton [cytosol] + 2 hydrogenphosphate [cytosol]
   Genes: ERR1203965.contigs.RAST.CDS.1205 and ERR1203965.contigs.RAST.CDS.1208 and ERR1203965.contigs.RAST.CDS.1207 and ERR1203965.contigs.RAST.CDS.1206

79. PIt6b irreversible
   proton [extracellular space] + hydrogenphosphate [extracellular space] → proton [cytosol] + hydrogenphosphate [cytosol]
   Genes: ERR1203965.contigs.RAST.CDS.2169

80. PIt7ir
   3 Sodium [extracellular space] + hydrogenphosphate [extracellular space] → 3 Sodium [cytosol] + hydrogenphosphate [cytosol]
   Genes: ERR1203965.contigs.RAST.CDS.2646

81. Pantothenate transport via ECF transporter
   ATP [cytosol] + Water [cytosol] + (R)-Pantothenate [extracellular space] → ADP [cytosol] + proton [cytosol] + hydrogenphosphate [cytosol] + (R)-Pantothenate [cytosol]

82. Diphosphate export via proton symport
   proton [cytosol] + Diphosphate [cytosol] → proton [extracellular space] + Diphosphate [extracellular space]
   Genes: ERR1203965.contigs.RAST.CDS.2169

83. L-proline transport via ABC system
   ATP [cytosol] + Water [cytosol] + L-proline [extracellular space] → ADP [cytosol] + proton [cytosol] + hydrogenphosphate [cytosol] + L-proline [cytosol]
   Genes: ERR1203965.contigs.RAST.CDS.2107 or ERR1203965.contigs.RAST.CDS.3361

84. proline transporter
   Sodium [extracellular space] + L-proline [extracellular space] ⇌ Sodium [cytosol] + L-proline [cytosol]
   Genes: ERR1203965.contigs.RAST.CDS.121

85. Putrescine-ABC transport, EC 3.6.3.31
   ATP [cytosol] + Water [cytosol] + Putrescine [extracellular space] → ADP [cytosol] + proton [cytosol] + hydrogenphosphate [cytosol] + Putrescine [cytosol]
   Genes: ERR1203965.contigs.RAST.CDS.2141 and (ERR1203965.contigs.RAST.CDS.3624 or ERR1203965.contigs.RAST.CDS.2138) and ERR1203965.contigs.RAST.CDS.2140 and unknown genes and ERR1203965.contigs.RAST.CDS.2139 and unknown gene

86. riboflavin transport in via proton symport reversible
   proton [extracellular space] + Riboflavin [extracellular space] ⇌ proton [cytosol] + Riboflavin [cytosol]
   Genes: ERR1203965.contigs.RAST.CDS.2857

87. salicin transport via PEP:Pyr PTS
   Phosphoenolpyruvate [cytosol] + Salicin [extracellular space] → Pyruvate [cytosol] + Salicin 6-phosphate [cytosol]
   Genes: ERR1203965.contigs.RAST.CDS.567 and unknown genes

88. D sorbitol transport via PEPPyr PTS
   Phosphoenolpyruvate [cytosol] + D-glucitol [extracellular space] → Pyruvate [cytosol] + D-Sorbitol 6-phosphate [cytosol]
   Genes: unknown genes and ERR1203965.contigs.RAST.CDS.567

89. Siroheme transport via ABC system
   ATP [cytosol] + Water [cytosol] + Siroheme [extracellular space] → ADP [cytosol] + proton [cytosol] + hydrogenphosphate [cytosol] + Siroheme [cytosol]

90. sulfate transport in via proton symport
   proton [extracellular space] + sulfate [extracellular space] ⇌ proton [cytosol] + sulfate [cytosol]
   Genes: ERR1203965.contigs.RAST.CDS.1074

91. spermidine transport via ABC system, EC 3.6.3.31
   ATP [cytosol] + Water [cytosol] + Spermidine [extracellular space] → ADP [cytosol] + proton [cytosol] + hydrogenphosphate [cytosol] + Spermidine [cytosol]
   Genes: ERR1203965.contigs.RAST.CDS.2141 and (ERR1203965.contigs.RAST.CDS.3624 or ERR1203965.contigs.RAST.CDS.2138) and ERR1203965.contigs.RAST.CDS.2140 and unknown genes and ERR1203965.contigs.RAST.CDS.2139

92. succinate transport via proton symport
   proton [extracellular space] + Succinate [extracellular space] ⇌ proton [cytosol] + Succinate [cytosol]

93. sucrose transport via PEP:Pyr PTS, EC 2.7.1.69
   Phosphoenolpyruvate [cytosol] + Sucrose [extracellular space] → Pyruvate [cytosol] + Sucrose 6-phosphate [cytosol]
   Genes: unknown genes and ERR1203965.contigs.RAST.CDS.567

94. taurine transport via ABC system, EC 3.6.3.36
   ATP [cytosol] + Water [cytosol] + Taurine [extracellular space] → ADP [cytosol] + proton [cytosol] + hydrogenphosphate [cytosol] + Taurine [cytosol]
   Genes: ERR1203965.contigs.RAST.CDS.3353 or ERR1203965.contigs.RAST.CDS.2083 or ERR1203965.contigs.RAST.CDS.3358

95. Thiamine Transport in via Proton Antiport
   proton [cytosol] + Thiamin [extracellular space] ⇌ proton [extracellular space] + Thiamin [cytosol]

96. trehalose transport via PEP:Pyr PTS, EC 2.7.1.69
   Phosphoenolpyruvate [cytosol] + Trehalose [extracellular space] → Pyruvate [cytosol] + alpha,alpha-Trehalose 6-phosphate [cytosol]
   Genes: unknown genes and ERR1203965.contigs.RAST.CDS.567 and unknown gene

97. L-tyrosine reversible transport via proton symport
   proton [extracellular space] + L-tyrosine [extracellular space] ⇌ proton [cytosol] + L-tyrosine [cytosol]
   Genes: ERR1203965.contigs.RAST.CDS.1022

98. uracil transport in via proton symport reversible
   proton [extracellular space] + uracil [extracellular space] ⇌ proton [cytosol] + uracil [cytosol]
   Genes: ERR1203965.contigs.RAST.CDS.3019

99. L-valine transport via ABC system
   ATP [cytosol] + Water [cytosol] + L-valine [extracellular space] → ADP [cytosol] + proton [cytosol] + hydrogenphosphate [cytosol] + L-valine [cytosol]
   Genes: (ERR1203965.contigs.RAST.CDS.2834 or ERR1203965.contigs.RAST.CDS.2288) or (ERR1203965.contigs.RAST.CDS.2830 or ERR1203965.contigs.RAST.CDS.2283) or (ERR1203965.contigs.RAST.CDS.2286 or ERR1203965.contigs.RAST.CDS.2832) or (ERR1203965.contigs.RAST.CDS.2287 or ERR1203965.contigs.RAST.CDS.2833) or (ERR1203965.contigs.RAST.CDS.2285 or ERR1203965.contigs.RAST.CDS.2831)

100. L-valine reversible transport via proton symport
   proton [extracellular space] + L-valine [extracellular space] ⇌ proton [cytosol] + L-valine [cytosol]
   Genes: (ERR1203965.contigs.RAST.CDS.881 or ERR1203965.contigs.RAST.CDS.1203) or ERR1203965.contigs.RAST.CDS.1178

101. Major Facilitator (Mfs) Tcdb:2.A.18.6.3
   L-glutamate [extracellular space] + Sodium [extracellular space] → L-glutamate [cytosol] + Sodium [cytosol]
   Genes: (ERR1203965.contigs.RAST.CDS.2518 or ERR1203965.contigs.RAST.CDS.1707 or ERR1203965.contigs.RAST.CDS.1249 or ERR1203965.contigs.RAST.CDS.35 or ERR1203965.contigs.RAST.CDS.614) or (ERR1203965.contigs.RAST.CDS.1961 or ERR1203965.contigs.RAST.CDS.132)

102. Y+Lat2 Utilized Transport
   L-arginine [extracellular space] + Ornithine [cytosol] ⇌ L-arginine [cytosol] + Ornithine [extracellular space]
   Genes: ERR1203965.contigs.RAST.CDS.2133 or ERR1203965.contigs.RAST.CDS.2941 or ERR1203965.contigs.RAST.CDS.2594 or ERR1203965.contigs.RAST.CDS.2939 or ERR1203965.contigs.RAST.CDS.105

103. Major Facilitator(MFS) TCDB:2.A.1.14.6
   Chloride [extracellular space] ⇌ Chloride [cytosol]
   Genes: ERR1203965.contigs.RAST.CDS.1333

104. Copper transport via ABC system, EC 3.6.3.4
   ATP [cytosol] + Cu2+ [extracellular space] + Water [cytosol] → ADP [cytosol] + Cu2+ [cytosol] + proton [cytosol] + hydrogenphosphate [cytosol]
   Genes: ERR1203965.contigs.RAST.CDS.1341 or ERR1203965.contigs.RAST.CDS.1340 or ERR1203965.contigs.RAST.CDS.3619 or ERR1203965.contigs.RAST.CDS.3348

105. Copper export via ATPase, EC 3.6.3, 3.6.3.4
   ATP [cytosol] + Cu2+ [cytosol] + Water [cytosol] → ADP [cytosol] + Cu2+ [extracellular space] + proton [cytosol] + hydrogenphosphate [cytosol]
   Genes: ERR1203965.contigs.RAST.CDS.3348 or ERR1203965.contigs.RAST.CDS.1340 or ERR1203965.contigs.RAST.CDS.3619 or ERR1203965.contigs.RAST.CDS.1341

106. H+/K+ Gastric/Non-Gastric P-ATPase And ABC ATPase, EC 3.6.3.10, 3.6.3.12
   ATP [cytosol] + Water [cytosol] + potassium [extracellular space] → ADP [cytosol] + proton [extracellular space] + potassium [cytosol] + hydrogenphosphate [cytosol]
   Genes: ERR1203965.contigs.RAST.CDS.2414 or ERR1203965.contigs.RAST.CDS.2415 or ERR1203965.contigs.RAST.CDS.2413

107. potassium transport via uniport reversible (facilitated diffusion)
   potassium [extracellular space] ⇌ potassium [cytosol]

108. potassium proton antiporter irreversible
   proton [extracellular space] + potassium [cytosol] → proton [cytosol] + potassium [extracellular space]
   Genes: ERR1203965.contigs.RAST.CDS.2411 or (ERR1203965.contigs.RAST.CDS.657 or ERR1203965.contigs.RAST.CDS.3494) or (ERR1203965.contigs.RAST.CDS.3493 or ERR1203965.contigs.RAST.CDS.656)

109. Zinc transport out via antiport
   proton [extracellular space] + potassium [extracellular space] + Zinc [cytosol] ⇌ proton [cytosol] + potassium [cytosol] + Zinc [extracellular space]

110. magnesium transport via ABC system, EC 3.6.3.2
   ATP [cytosol] + Water [cytosol] + magnesium [extracellular space] → ADP [cytosol] + proton [cytosol] + magnesium [cytosol] + hydrogenphosphate [cytosol]

111. magnesium transport in/out via permease (no H+)
   magnesium [cytosol] ⇌ magnesium [extracellular space]
   Genes: ERR1203965.contigs.RAST.CDS.3651

Genes: ERR1203965.contigs.RAST.CDS.567, ERR1203965.contigs.RAST.CDS.994, ERR1203965.contigs.RAST.CDS.985, ERR1203965.contigs.RAST.CDS.987, ERR1203965.contigs.RAST.CDS.993, ERR1203965.contigs.RAST.CDS.986, ERR1203965.contigs.RAST.CDS.3063, ERR1203965.contigs.RAST.CDS.3064, ERR1203965.contigs.RAST.CDS.3067, ERR1203965.contigs.RAST.CDS.2174, ERR1203965.contigs.RAST.CDS.1850, ERR1203965.contigs.RAST.CDS.2935, ERR1203965.contigs.RAST.CDS.997, ERR1203965.contigs.RAST.CDS.2108, ERR1203965.contigs.RAST.CDS.1930, ERR1203965.contigs.RAST.CDS.3619, ERR1203965.contigs.RAST.CDS.1340, ERR1203965.contigs.RAST.CDS.3348, ERR1203965.contigs.RAST.CDS.1341, ERR1203965.contigs.RAST.CDS.1566, ERR1203965.contigs.RAST.CDS.3651, ERR1203965.contigs.RAST.CDS.1576, ERR1203965.contigs.RAST.CDS.1560, ERR1203965.contigs.RAST.CDS.1319, ERR1203965.contigs.RAST.CDS.2251, ERR1203965.contigs.RAST.CDS.3468, ERR1203965.contigs.RAST.CDS.2506, ERR1203965.contigs.RAST.CDS.578, ERR1203965.contigs.RAST.CDS.58, ERR1203965.contigs.RAST.CDS.3601, ERR1203965.contigs.RAST.CDS.3607, ERR1203965.contigs.RAST.CDS.3605, ERR1203965.contigs.RAST.CDS.3606, ERR1203965.contigs.RAST.CDS.2518, ERR1203965.contigs.RAST.CDS.35, ERR1203965.contigs.RAST.CDS.614, ERR1203965.contigs.RAST.CDS.3361, ERR1203965.contigs.RAST.CDS.2107, ERR1203965.contigs.RAST.CDS.1533, ERR1203965.contigs.RAST.CDS.2414, ERR1203965.contigs.RAST.CDS.2415, ERR1203965.contigs.RAST.CDS.2413, ERR1203965.contigs.RAST.CDS.2288, ERR1203965.contigs.RAST.CDS.2834, ERR1203965.contigs.RAST.CDS.2830, ERR1203965.contigs.RAST.CDS.2283, ERR1203965.contigs.RAST.CDS.2832, ERR1203965.contigs.RAST.CDS.2286, ERR1203965.contigs.RAST.CDS.2833, ERR1203965.contigs.RAST.CDS.2287, ERR1203965.contigs.RAST.CDS.2831, ERR1203965.contigs.RAST.CDS.2285, ERR1203965.contigs.RAST.CDS.881, ERR1203965.contigs.RAST.CDS.1203, ERR1203965.contigs.RAST.CDS.1178, ERR1203965.contigs.RAST.CDS.2411, ERR1203965.contigs.RAST.CDS.657, ERR1203965.contigs.RAST.CDS.3494, ERR1203965.contigs.RAST.CDS.3493, ERR1203965.contigs.RAST.CDS.656, ERR1203965.contigs.RAST.CDS.1197, ERR1203965.contigs.RAST.CDS.1292, ERR1203965.contigs.RAST.CDS.3080, ERR1203965.contigs.RAST.CDS.2842, ERR1203965.contigs.RAST.CDS.2094, ERR1203965.contigs.RAST.CDS.2739, ERR1203965.contigs.RAST.CDS.3075, ERR1203965.contigs.RAST.CDS.3353, ERR1203965.contigs.RAST.CDS.2083, ERR1203965.contigs.RAST.CDS.3358, ERR1203965.contigs.RAST.CDS.1205, ERR1203965.contigs.RAST.CDS.1208, ERR1203965.contigs.RAST.CDS.1207, ERR1203965.contigs.RAST.CDS.1206, ERR1203965.contigs.RAST.CDS.2169, ERR1203965.contigs.RAST.CDS.2646, ERR1203965.contigs.RAST.CDS.121, ERR1203965.contigs.RAST.CDS.2141, ERR1203965.contigs.RAST.CDS.3624, ERR1203965.contigs.RAST.CDS.2138, ERR1203965.contigs.RAST.CDS.2140, ERR1203965.contigs.RAST.CDS.2139, ERR1203965.contigs.RAST.CDS.2857, ERR1203965.contigs.RAST.CDS.1074, ERR1203965.contigs.RAST.CDS.1022, ERR1203965.contigs.RAST.CDS.3019, ERR1203965.contigs.RAST.CDS.1707, ERR1203965.contigs.RAST.CDS.1249, ERR1203965.contigs.RAST.CDS.1961, ERR1203965.contigs.RAST.CDS.132, ERR1203965.contigs.RAST.CDS.2133, ERR1203965.contigs.RAST.CDS.2941, ERR1203965.contigs.RAST.CDS.2594, ERR1203965.contigs.RAST.CDS.2939, ERR1203965.contigs.RAST.CDS.105, ERR1203965.contigs.RAST.CDS.1333

Subsystem: Transport, extracellular